Fatty acid elongation in Lactobacillus iners DSM 13335
Subsystem of 525328.13 (emmamglass/bacterialvaginosis_interactions), a genome-scale metabolic model of Lactobacillus iners DSM 13335. It holds 9 reactions and 3 genes.
The model file names no subsystems; reactions are grouped by the subsystem or pathway that their identifiers have in BiGG, VMH, KEGG or MetaCyc, so a group may be only a fragment of its pathway.
Identifiers like dex:HWD60_13890 are KEGG genes, often of other species, which seem to stand in for this genome's matching genes.

1. Enoyl-Coa Hydratase (C8:0) (rxn34729_c), EC 4.2.1.17, 4.2.1.74
   (S)-Hydroxyoctanoyl-CoA <-> (2E)-Octenoyl-CoA + H2O  (cytosol)
   Genes: dex:HWD60_13890

2. Enoyl-Coa Hydratase (C6:0) (rxn34728_c), EC 4.2.1.-, 4.2.1.17, 4.2.1.74
   (S)-Hydroxyhexanoyl-CoA <-> (2E)-Hexenoyl-CoA + H2O  (cytosol)
   Genes: dex:HWD60_13890

3. Enoyl-Coa Hydratase (C14:0) (rxn34732_c), EC 4.2.1.17, 4.2.1.74
   (S)-3-Hydroxytetradecanoyl-CoA <-> (2E)-Tetradecenoyl-CoA + H2O  (cytosol)
   Genes: dex:HWD60_13890

4. Enoyl-Coa Hydratase (C12:0) (rxn34731_c), EC 4.2.1.17, 4.2.1.74
   (S)-3-Hydroxydodecanoyl-CoA <-> (2E)-Dodecenoyl-CoA + H2O  (cytosol)
   Genes: dex:HWD60_13890

5. Enoyl-Coa Hydratase (C10:0) (rxn34730_c), EC 4.2.1.17, 4.2.1.74
   (S)-Hydroxydecanoyl-CoA <-> (2E)-Decenoyl-CoA + H2O  (cytosol)
   Genes: dex:HWD60_13890

6. (3S)-3-Hydroxyacyl-CoA hydro-lyase (rxn06216_c), EC 4.2.1.-, 4.2.1.134, 4.2.1.17
   (S)-3-Hydroxyacyl-CoA <-> trans-2-Enoyl-CoA + H2O  (cytosol)
   Genes: dex:HWD60_13890

7. Enoyl-Coa Hydratase (C16:0) (rxn34733_c), EC 4.2.1.17, 4.2.1.74
   (S)-3-Hydroxyhexadecanoyl-CoA <-> (2E)-Hexadecenoyl-CoA + H2O  (cytosol)
   Genes: dex:HWD60_13890

8. Acetyl-Coa C-Acyltransferase, Putative / 3-Ketoacyl-Coa Thiolase, Putative (rxn19980_c), EC 2.3.1.16, 2.3.1.9
   Butyryl-CoA + Acetyl-CoA <-> 3-Oxohexanoyl-CoA + CoA  (cytosol)
   Genes: lhe:lhv_0661

9. Palmitoyl-Coa Deacylase (rxn20503_c), EC 3.1.2.2, 3.1.2.22
   Palmitoyl-CoA + H2O -> Palmitate + CoA + H+  (cytosol)
   Genes: ptq:P700755_001462